Amino sugar and nucleotide sugar metabolism in Sphingomonas sp. Leaf17
Subsystem of Sphingomonas_sp__Leaf17_SEED_model (roschlec/phdproject), a genome-scale metabolic model of Sphingomonas sp. Leaf17. It holds 13 reactions and 12 genes.
The model file names no subsystems; reactions are grouped by the subsystem or pathway that their identifiers have in BiGG, VMH, KEGG or MetaCyc, so a group may be only a fragment of its pathway.

1. CDP-3,6-dideoxy-D-glucose 2-epimerase (rxn02975_c0), EC 5.1.3.10
   CDPparatose <=> CDPtyvelose  (cytosol_0)
   Genes: fig|1735683.4.peg.2391

2. N-Acetyl-D-glucosamine-6-phosphate amidohydrolase (rxn01484_c0), EC 3.5.1.25
   H2O + N-Acetyl-D-glucosamine 6-phosphate <=> Acetate + D-Glucosamine phosphate  (cytosol_0)
   Genes: fig|1735683.4.peg.2647

3. D glucosamine 6 phosphate aminohydrolase ketol isomerizing (rxn00552_c0), EC 3.5.99.6
   H2O + D-Glucosamine phosphate => NH3 + D-fructose-6-phosphate  (cytosol_0)
   Genes: fig|1735683.4.peg.2646

4. D-Glucosamine 1-phosphate 1,6-phosphomutase (rxn01485_c0), EC 5.4.2.10
   D-Glucosamine1-phosphate <=> D-Glucosamine phosphate  (cytosol_0)
   Genes: fig|1735683.4.peg.880

5. UDP glucose 4 6 hydro lyase UDP 4 dehydro 6 deoxy D glucose forming (rxn00215_c0), EC 4.2.1.76
   UDP-glucose <=> H2O + UDP-4-oxo-6-deoxy-D-glucose  (cytosol_0)
   Genes: fig|1735683.4.peg.866

6. UDP-N-acetylmuramate:NADP+ oxidoreductase (rxn02285_c0), EC 1.1.1.158, 1.3.1.98
   NADP + UDP-MurNAc <=> NADPH + H+ + UDP-N-acetylglucosamine enolpyruvate  (cytosol_0)
   Genes: fig|1735683.4.peg.160

7. Phosphoenolpyruvate UDP N acetyl D glucosamine 1 carboxyvinyl transferase (rxn00461_c0), EC 2.5.1.7
   UDP-N-acetylglucosamine + Phosphoenolpyruvate <=> Phosphate + UDP-N-acetylglucosamine enolpyruvate  (cytosol_0)
   Genes: fig|1735683.4.peg.233

8. chitobiose N acetylglucosaminohydrolase (rxn00016_c0), EC 3.2.1.52
   H2O + Chitobiose => 2 N-Acetyl-D-glucosamine  (cytosol_0)
   Genes: fig|1735683.4.peg.2878

9. N-Acetyl-D-glucosamine 1-phosphate 1,6-phosphomutase (rxn01505_c0), EC 5.4.2.3
   N-Acetyl-D-glucosamine 6-phosphate => N-Acetyl-D-glucosamine1-phosphate  (cytosol_0)
   Genes: unknown gene

10. UTP:N-acetyl-alpha-D-glucosamine-1-phosphate uridylyltransferase (rxn00293_c0), EC 2.7.7.23
   UTP + N-Acetyl-D-glucosamine1-phosphate <=> PPi + UDP-N-acetylglucosamine  (cytosol_0)
   Genes: fig|1735683.4.peg.444

11. UDP-N-acetyl-D-glucosamine 2-epimerase (rxn00292_c0), EC 3.2.1.183, 5.1.3.14
   H2O + UDP-N-acetylglucosamine => UDP + N-Acetyl-D-mannosamine  (cytosol_0)
   Genes: fig|1735683.4.peg.2391

12. UDP-N-acetyl-D-glucosamine 4-epimerase (rxn00295_c0), EC 5.1.3.2, 5.1.3.7
   UDP-N-acetylglucosamine <=> UDP-N-acetyl-D-galactosamine  (cytosol_0)
   Genes: fig|1735683.4.peg.375 or fig|1735683.4.peg.870 or fig|1735683.4.peg.992

13. UDP-N-acetyl-D-glucosamine 2-epimerase (rxn00297_c0), EC 5.1.3.14
   UDP-N-acetylglucosamine <=> UDP-N-acetyl-D-mannosamine  (cytosol_0)
   Genes: fig|1735683.4.peg.2391

Genes: fig|1735683.4.peg.2391, fig|1735683.4.peg.375, fig|1735683.4.peg.870, fig|1735683.4.peg.992, fig|1735683.4.peg.2647, fig|1735683.4.peg.2646, fig|1735683.4.peg.866, fig|1735683.4.peg.160, fig|1735683.4.peg.233, fig|1735683.4.peg.2878, fig|1735683.4.peg.880, fig|1735683.4.peg.444